Lactobacillus paracasei subsp. paracasei Lpp229 (Tjmoutinho/Lactobacillus): Inositol phosphate metabolism
Organism: Lacticaseibacillus paracasei subsp. paracasei Lpp229
6 reactions and 6 genes.
The model file names no subsystems; reactions are grouped by the subsystem or pathway that their identifiers have in BiGG, VMH, KEGG or MetaCyc, so a group may be only a fragment of its pathway.

reaction | equation | compartment | EC | gene rule | PMID
1D-myo-Inositol 1-phosphate phosphohydrolase | H2O + Inositol 1-phosphate => Phosphate + L-Inositol | cytosol | 3.1.3.25 | 1256197_._3_._peg_._1672 | -
ATP:1D-myo-inositol-1,3,4,6-tetrakisphosphate 5-phosphotransferase | ATP + Inositol 1,3,4,6-tetrakisphosphate <=> ADP + Inositol 1,3,4,5,6-pentakisphosphate | cytosol | 2.7.1.140 | 1256197_._3_._peg_._2604 or 1256197_._3_._peg_._770 | -
1D-myo-Inositol 4-phosphate phosphohydrolase | H2O + Inositol 4-phosphate => Phosphate + L-Inositol | cytosol | 3.1.3.25 | 1256197_._3_._peg_._1672 | -
2,4,6/3,5-Pentahydroxycyclohexanone hydro-lyase | 2-Inosose => H2O + DKDI | cytosol | 4.2.1.44 | 1256197_._3_._peg_._2192 | -
3D-(3,5/4)-Trihydroxycyclohexane-1,2-dione acylhydrolase (decyclizing) | H2O + DKDI => H+ + 5-Deoxy glucuronic acid | cytosol | 3.7.1.-, 3.7.1.22 | 1256197_._3_._peg_._2195 | -
5-Deoxy-glucuranate isomerase | 5-Deoxy glucuronic acid <=> DKH | cytosol | 5.3.1.- | 1256197_._3_._peg_._2197 | -

Genes: 1256197_._3_._peg_._1672, 1256197_._3_._peg_._2604, 1256197_._3_._peg_._770, 1256197_._3_._peg_._2197, 1256197_._3_._peg_._2192, 1256197_._3_._peg_._2195